# Glycerolipid metabolism - Acinetobacter sp. NCu2D-2
KEGG pathway aciu00561
Organism: Acinetobacter sp. NCu2D-2 (Prokaryotes > Bacteria > other Gammaproteobacteria > Acinetobacter)
Derived from the reference map by orthology, which does not show that the pathway is active here.
Class: Metabolism > Lipid metabolism

Acylglycerol degradation (module M00098, partly present):
1) Triacylglycerol => 1,2-Diacyl-sn-glycerol. Triacylglycerol + H2O <=> 1,2-Diacyl-sn-glycerol + Fatty acid (R02250, EC 3.1.1.3). Catalysed by triacylglycerol lipase: A3K93_10855, A3K93_10860, A3K93_10865, A3K93_10870.
2) 1,2-Diacyl-sn-glycerol => 1-Acylglycerol. 1,2-Diacyl-sn-glycerol + H2O <=> 1-Acylglycerol + Fatty acid (R02687, EC 3.1.1.3). Catalysed by triacylglycerol lipase: A3K93_10855, A3K93_10860, A3K93_10865, A3K93_10870.
3) 1-Acylglycerol => Glycerol. Reaction R01351. No gene is listed for this step.

Further reactions:
- sn-Glycerol 3-phosphate => 1-Acyl-sn-glycerol 3-phosphate. sn-Glycerol 3-phosphate + Acyl-CoA <=> 1-Acyl-sn-glycerol 3-phosphate + CoA (R00851, EC 2.3.1.15). Catalysed by glycerol-3-phosphate O-acyltransferase: A3K93_10600.
- 1,2-Diacyl-sn-glycerol => Triacylglycerol. Triacylglycerol + CoA <=> 1,2-Diacyl-sn-glycerol + Acyl-CoA (R02251, EC 2.3.1.20). Catalysed by wax synthase / diacylglycerol O-acyltransferase: A3K93_03090.
- Glycerol => sn-Glycerol 3-phosphate. ATP + Glycerol <=> ADP + sn-Glycerol 3-phosphate (R00847, EC 2.7.1.30). Catalysed by glycerol kinase: A3K93_02780.
- 1,2-Diacyl-sn-glycerol => Phosphatidate. ATP + 1,2-Diacyl-sn-glycerol <=> ADP + Phosphatidate (R02240, EC 2.7.1.107). Catalysed by diacylglycerol kinase (ATP): A3K93_01980.
